AGORA 1.03 Bacillus nealsonii AAU1: Nucleotide salvage pathway
Organism: Bacillus nealsonii AAU1
4 reactions and 5 genes.

reaction | equation | compartment | EC | gene rule | PMID
ADPT: Adenine Phosphoribosyltransferase | Adenine + 5-Phospho-alpha-D-ribose 1-diphosphate => AMP + Diphosphate | cytosol | 2.4.2.7, 2.4.2.8 | g.31084.CDS.355 or g.31084.CDS.5208 | -
GUAPRT: Guanine Phosphoribosyltransferase | Guanine + 5-Phospho-alpha-D-ribose 1-diphosphate => GMP + Diphosphate | cytosol | 2.4.2.22, 2.4.2.7, 2.4.2.8 | g.31084.CDS.4917 | -
HXPRT: Hypoxanthine Phosphoribosyltransferase (Hypoxanthine) | Hypoxanthine + 5-Phospho-alpha-D-ribose 1-diphosphate => IMP + Diphosphate | cytosol | 2.4.2.8 | g.31084.CDS.4917 | -
UPPRT: uracil phosphoribosyltransferase | 5-Phospho-alpha-D-ribose 1-diphosphate + uracil => Diphosphate + UMP | cytosol | 2.4.2.9 | (g.31084.CDS.186 or g.31084.CDS.4078) and g.31084.CDS.186 | -

Genes: g.31084.CDS.355, g.31084.CDS.5208, g.31084.CDS.4917, g.31084.CDS.186, g.31084.CDS.4078